Anaplerotic Reactions in Limosilactobacillus reuteri
Subsystem of Lreu_TD1 (Lactobacillus_reuteri_MM41A_GEM), a genome-scale metabolic model of Limosilactobacillus reuteri. It holds 5 reactions and 9 genes.
The model file names no subsystems; reactions are grouped by the subsystem or pathway that their identifiers have in BiGG, VMH, KEGG or MetaCyc, so a group may be only a fragment of its pathway.

1. Malic enzyme (NAD) (ME1), EC 1.1.1.38, 1.1.1.39
   L-Malate + NAD+ → CO2 + NADH + Pyruvate  (cytosol)
   Genes: N134_RS08275 or N134_RS08245
   Rhea 12653, 12654; KEGG R00214; MetaNetX MNXR101446

2. Malic enzyme (NADP) (ME2), EC 1.1.1.40
   L-Malate + NADP+ → CO2 + NADPH + Pyruvate  (cytosol)
   Genes: N134_RS08245
   Rhea 18253, 18254; KEGG R00216; MetaNetX MNXR101443

3. Inorganic diphosphatase (PPA), EC 3.6.1.1
   H2O + Diphosphate → H+ + 2 Phosphate  (cytosol)
   Genes: N134_RS04505 or (N134_RS01030 or b2744_missing or b4226_missing)
   Rhea 24576, 24577; KEGG R00004; MetaNetX MNXR100808

4. Inorganic triphosphatase (PPA2), EC 3.6.1.25
   H2O + Inorganic triphosphate → H+ + Phosphate + Diphosphate  (cytosol)
   Genes: (N134_RS01030 or b2744_missing) or (lp_0841_missing or N134_RS01030 or N134_RS01735)
   Rhea 14157, 14158; KEGG R00138; MetaNetX MNXR103069

5. phosphoenolpyruvate carboxykinase (PPCK), EC 4.1.1.49
   ATP + Oxaloacetate → ADP + CO2 + Phosphoenolpyruvate  (cytosol)
   Genes: N134_RS07150
   Rhea 18617, 18618; KEGG R00341; MetaNetX MNXR103099